Path2Models BMID000000142549: Citrate cycle (TCA cycle)
Organism: Streptococcus parasanguinis FW213
13 reactions and 11 genes.
The model assigns no subsystems; reactions are grouped by the KEGG pathway of their KEGG reaction, so a group may be only a fragment of its pathway. Arrows are two-way because the pipeline did not curate directions.

reaction | equation | compartment | EC | gene rule | PMID
MNXR35686_i: Succinate:ubiquinone oxidoreductase | succinate(2-) + Ubiquinone ⇌ Ubiquinol + fumarate(2-) | intracellular | 1.3.5.1 | Spaf_0869 or Spaf_1344 | -
MNXR59103_i: pyruvate:thiamin diphosphate acetaldehydetransferase (decarboxylating) | H(+) + H(+) + pyruvate + Thiamine diphosphate ⇌ CO(2) + 2-Hydroxyethyl-ThPP | intracellular | 1.2.4.1, 2.2.1.6, 4.1.1.1 | Spaf_1062 or Spaf_1063 or Spaf_0509 or Spaf_0510 or Spaf_1060 or Spaf_1061 | -
MNXR59470_i: R03270 | H(+) + [Dihydrolipoyllysine-residue acetyltransferase] S-acetyldihydrolipoyllysine + Thiamine diphosphate ⇌ 2-Hydroxyethyl-ThPP + Enzyme N6-(lipoyl)lysine | intracellular | 1.2.4.1 | Spaf_1062 or Spaf_1063 or Spaf_1060 or Spaf_1061 | -
MNXR60456_i: enzyme N6-(dihydrolipoyl)lysine:NAD+ oxidoreductase | H(+) + NADH(2-) + Enzyme N6-(lipoyl)lysine ⇌ dihydrolipoylprotein + NAD(+) | intracellular | 1.8.1.4 | Spaf_1060 or Spaf_1061 or Spaf_1062 or Spaf_1063 | -
MNXR15075_i: acetyl-CoA:enzyme N6-(dihydrolipoyl)lysine S-acetyltransferase | dihydrolipoylprotein + acetyl-CoA(4-) ⇌ CoA + [Dihydrolipoyllysine-residue acetyltransferase] S-acetyldihydrolipoyllysine | intracellular | 2.3.1.12 | Spaf_1061 or Spaf_1060 or Spaf_1062 or Spaf_1063 | -
MNXR15076_i: succinyl-CoA:enzyme N6-(dihydrolipoyl)lysine S-succinyltransferase | dihydrolipoylprotein + succinyl-CoA(5-) ⇌ CoA + [Dihydrolipoyllysine-residue succinyltransferase] S-succinyldihydrolipoyllysine | intracellular | 2.3.1.61 | Spaf_1060 | -
MNXR59473_i: R03316 | [Dihydrolipoyllysine-residue succinyltransferase] S-succinyldihydrolipoyllysine + Thiamine diphosphate ⇌ 3-Carboxy-1-hydroxypropyl-ThPP + Enzyme N6-(lipoyl)lysine | intracellular | 1.2.4.2 | Spaf_1060 | -
MNXR59171_i: R00621 | 2 H(+) + 2-oxoglutarate + Thiamine diphosphate ⇌ CO(2) + 3-Carboxy-1-hydroxypropyl-ThPP | intracellular | 1.2.4.2 | Spaf_1060 | -
MNXR56605_i: pyruvate:ferredoxin 2-oxidoreductase (CoA-acetylating) | H(+) + CO(2) + reduced ferredoxin + acetyl-CoA(4-) ⇌ CoA + oxidized ferredoxin + pyruvate | intracellular | 1.2.7.-, 1.2.7.1 | Spaf_0357 or Spaf_1060 or Spaf_1061 or Spaf_1062 or Spaf_1063 or Spaf_1817 | -
MNXR3972_i: 2-oxoglutarate:ferredoxin oxidoreductase (decarboxylating) | 2 H(+) + CO(2) + 2 reduced ferredoxin + succinyl-CoA(5-) ⇌ CoA + 2 oxidized ferredoxin + 2-oxoglutarate | intracellular | 1.2.7.3 | Spaf_1060 | -
MNXR4383_i: ATP:oxaloacetate carboxy-lyase (transphosphorylating;phosphoenolpyruvate-forming) | CO(2) + ADP + phosphoenolpyruvate ⇌ ATP + oxaloacetate | intracellular | 4.1.1.49 | Spaf_1440 | -
MNXR55831_i: GTP:oxaloacetate carboxy-lyase (adding GTP;phosphoenolpyruvate-forming) | H(+) + oxaloacetate + GTP ⇌ CO(2) + GDP(2-) + phosphoenolpyruvate | intracellular | 4.1.1.32 | Spaf_1440 | -
MNXR57656_i: ITP:oxaloacetate carboxy-lyase (adding ITP; phosphoenolpyruvate-forming) | H(+) + CO(2) + phosphoenolpyruvate + IDP ⇌ ITP(3-) + oxaloacetate | intracellular | 4.1.1.32, 4.1.1.49 | Spaf_1440 | -